output_orthofinder_from_ec042 (PaulineGHG/aucomana): 1,3-propanediol biosynthesis (engineered)
Organism: an organism or community that the file does not name
5 reactions and 7 genes.

reaction | equation | compartment | EC | gene rule | PMID
Glucokinase | D-glucopyranose + ATP => D-glucopyranose 6-phosphate + ADP + H+ | cytosol | - | c2927 | -
glucose-6-phosphate isomerase | D-glucopyranose 6-phosphate <=> β-D-fructofuranose 6-phosphate | cytosol | - | c4991 | -
6-phosphofructokinase isozyme 1 | ATP + β-D-fructofuranose 6-phosphate => H+ + ADP + β-D-fructose 1,6-bisphosphate | cytosol | - | (c4867) or (c2121) | -
fructose-bisphosphate aldolase class 2 | β-D-fructose 1,6-bisphosphate <=> glycerone phosphate + D-glyceraldehyde 3-phosphate | cytosol | - | (c3503) or (c2623) | -
glycerol-3-phosphate dehydrogenase | glycerone phosphate + NADH + H+ => sn-glycerol 3-phosphate + NAD+ | cytosol | - | c4430 | -

Genes: c4430, c4867, c2121, c3503, c2623, c2927, c4991